Thiamine metabolism - Escherichia coli O157:H7 Xuzhou21 (EHEC)
KEGG pathway elx00730
Organism: Escherichia coli O157:H7 Xuzhou21 (EHEC) (Prokaryotes > Bacteria > Enterobacteria > Escherichia)
Derived from the reference map by orthology, which does not show that the pathway is active here.
Class: Metabolism > Metabolism of cofactors and vitamins

Thiamine biosynthesis, prokaryotes, AIR (+ DXP/tyrosine) => TMP/TPP (module M00127, complete in this genome)
1. Sulfur-carrier protein => Adenylyl-[sulfur-carrier protein]. Sulfur-carrier protein + ATP <=> Adenylyl-[sulfur-carrier protein] + Diphosphate (R07459, EC 2.7.7.73). Catalysed by sulfur carrier protein ThiS adenylyltransferase: thiF (CDCO157_4656).
2. Adenylyl-[sulfur-carrier protein] => Thiocarboxy-[sulfur-carrier protein]. [Enzyme]-S-sulfanylcysteine + Adenylyl-[sulfur-carrier protein] + Reduced acceptor <=> AMP + Thiocarboxy-[sulfur-carrier protein] + [Enzyme]-cysteine + Acceptor (R07461, EC 2.8.1.4). Catalysed by tRNA uracil 4-sulfurtransferase: CDCO157_0465.
3. New starting compound: L-Tyrosine => Iminoglycine. L-Tyrosine + S-Adenosyl-L-methionine + Reduced acceptor <=> Iminoglycine + 4-Cresol + 5'-Deoxyadenosine + L-Methionine + Acceptor (R10246, EC 4.1.99.19). Catalysed by 2-iminoacetate synthase: thiH (CDCO157_4653).
4. 1-Deoxy-D-xylulose 5-phosphate + Iminoglycine + Thiocarboxy-[sulfur-carrier protein] => 2-[(2R,5Z)-2-Carboxy-4-methylthiazol-5(2H)-ylidene]ethyl phosphate. 1-Deoxy-D-xylulose 5-phosphate + Iminoglycine + Thiocarboxy-[sulfur-carrier protein] <=> 2-[(2R,5Z)-2-Carboxy-4-methylthiazol-5(2H)-ylidene]ethyl phosphate + Sulfur-carrier protein + 2 H2O (R10247, EC 2.8.1.10). Catalysed by thiazole synthase: thiG (CDCO157_4654).
5. 2-[(2R,5Z)-2-Carboxy-4-methylthiazol-5(2H)-ylidene]ethyl phosphate => 2-(2-Carboxy-4-methylthiazol-5-yl)ethyl phosphate. Reaction R09977. No gene is listed for this step.
6. New starting compound: Aminoimidazole ribotide => 4-Amino-2-methyl-5-(phosphooxymethyl)pyrimidine. Aminoimidazole ribotide + S-Adenosyl-L-methionine <=> 4-Amino-2-methyl-5-(phosphooxymethyl)pyrimidine + 5'-Deoxyadenosine + L-Methionine + Formate + CO (R03472, EC 4.1.99.17). Catalysed by phosphomethylpyrimidine synthase: thiC (CDCO157_4658).
7. 4-Amino-2-methyl-5-(phosphooxymethyl)pyrimidine => 4-Amino-5-hydroxymethyl-2-methylpyrimidine diphosphate. ATP + 4-Amino-2-methyl-5-(phosphooxymethyl)pyrimidine <=> ADP + 4-Amino-5-hydroxymethyl-2-methylpyrimidine diphosphate (R04509, EC 2.7.4.7). Catalysed by hydroxymethylpyrimidine/phosphomethylpyrimidine kinase: CDCO157_2683.
8. 4-Amino-5-hydroxymethyl-2-methylpyrimidine diphosphate + 2-(2-Carboxy-4-methylthiazol-5-yl)ethyl phosphate => Thiamin monophosphate. 4-Amino-5-hydroxymethyl-2-methylpyrimidine diphosphate + 2-(2-Carboxy-4-methylthiazol-5-yl)ethyl phosphate <=> Thiamin monophosphate + Diphosphate + CO2 (R10712, EC 2.5.1.3). Catalysed by thiamine-phosphate pyrophosphorylase: thiE (CDCO157_4657).
9. Thiamin monophosphate => Thiamin diphosphate. ATP + Thiamin monophosphate <=> ADP + Thiamin diphosphate (R00617, EC 2.7.4.16). Catalysed by thiamine-monophosphate kinase: CDCO157_0458.

Thiamine salvage pathway, HMP/HET => TMP (module M00899, complete in this genome)
1. 5-(2-Hydroxyethyl)-4-methylthiazole => 4-Methyl-5-(2-phosphooxyethyl)thiazole. ATP + 5-(2-Hydroxyethyl)-4-methylthiazole <=> ADP + 4-Methyl-5-(2-phosphooxyethyl)thiazole (R04448, EC 2.7.1.50). Catalysed by hydroxyethylthiazole kinase: CDCO157_2684.
2. New starting compound: 4-Amino-5-hydroxymethyl-2-methylpyrimidine => 4-Amino-2-methyl-5-(phosphooxymethyl)pyrimidine. ATP + 4-Amino-5-hydroxymethyl-2-methylpyrimidine <=> ADP + 4-Amino-2-methyl-5-(phosphooxymethyl)pyrimidine (R03471, EC 2.7.1.49). Catalysed by hydroxymethylpyrimidine/phosphomethylpyrimidine kinase: CDCO157_2683.
3. 4-Amino-2-methyl-5-(phosphooxymethyl)pyrimidine => 4-Amino-5-hydroxymethyl-2-methylpyrimidine diphosphate. Reaction R04509 (CDCO157_2683), as in step 7 of module M00127.
4. 4-Amino-5-hydroxymethyl-2-methylpyrimidine diphosphate + 4-Methyl-5-(2-phosphooxyethyl)thiazole => Thiamin monophosphate. 4-Amino-5-hydroxymethyl-2-methylpyrimidine diphosphate + 4-Methyl-5-(2-phosphooxyethyl)thiazole <=> Diphosphate + Thiamin monophosphate (R03223, EC 2.5.1.3). Catalysed by thiamine-phosphate pyrophosphorylase: thiE.

Further reactions
- Thiamin monophosphate => Thiamine. Thiamin monophosphate + H2O <=> Thiamine + Orthophosphate (R02135, EC 3.1.3.1, 3.1.3.100). Catalysed by alkaline phosphatase: CDCO157_0421; ribosome biogenesis GTPase / thiamine phosphate phosphatase: CDCO157_4826.
- Thiamin diphosphate => Thiamin monophosphate. Thiamin diphosphate + H2O <=> Thiamin monophosphate + Orthophosphate (R00615, EC 3.6.1.-). Catalysed by ribosome biogenesis GTPase / thiamine phosphate phosphatase: CDCO157_4826.
- Thiamin diphosphate => Thiamin triphosphate. Thiamin diphosphate + ADP <=> Thiamin triphosphate + AMP (R11319, EC 2.7.4.3). Catalysed by adenylate kinase: adk (CDCO157_0515).
- Thiamine => Thiamin monophosphate. ATP + Thiamine <=> ADP + Thiamin monophosphate (R02134, EC 2.7.1.89). Catalysed by thiamine kinase: thiK (CDCO157_1419).
- D-Glyceraldehyde 3-phosphate + Pyruvate => 1-Deoxy-D-xylulose 5-phosphate. Pyruvate + D-Glyceraldehyde 3-phosphate <=> 1-Deoxy-D-xylulose 5-phosphate + CO2 (R05636, EC 2.2.1.7). Catalysed by 1-deoxy-D-xylulose-5-phosphate synthase: CDCO157_0462.
- [Enzyme]-cysteine + L-Cysteine => [Enzyme]-S-sulfanylcysteine. [Enzyme]-cysteine + L-Cysteine <=> [Enzyme]-S-sulfanylcysteine + L-Alanine (R07460, EC 2.8.1.7). Catalysed by cysteine desulfurase: CDCO157_3163.

Modules complete in this genome
- Thiamine biosynthesis, prokaryotes, AIR (+ DXP/tyrosine) => TMP/TPP (M00127)
- Thiamine salvage pathway, HMP/HET => TMP (M00899)
